One subsystem of 1437008.3 (emmamglass/Bacterial_Pathogens_GENRE_Database), a genome-scale metabolic model of Streptococcus pyogenes STAB1102: 12 reactions and 3 genes.
The model file names no subsystems; reactions are grouped by the subsystem or pathway that their identifiers have in BiGG, VMH, KEGG or MetaCyc, so a group may be only a fragment of its pathway.
Gene identifiers with a prefix, such as spf:SpyM51094, appear to be sequence matches in KEGG and can belong to other species.

1. Valine Transaminase, EC 2.6.1.42, 2.6.1.6
   L-Valine + 2-Oxoglutarate ⇌ 3-Methyl-2-oxobutanoate + L-Glutamate  (cytosol)
   Genes: spf:SpyM51094

2. Isoleucine Transaminase, EC 2.6.1.42
   2-Oxoglutarate + L-Isoleucine ⇌ 3MOP + L-Glutamate  (cytosol)
   Genes: spf:SpyM51094

3. BRANCHED-CHAINAMINOTRANSFERLEU-RXN, EC 2.6.1.42, 2.6.1.6, 2.6.1.67
   L-Leucine + 2-Oxoglutarate ⇌ 4MOP + L-Glutamate  (cytosol)
   Genes: spf:SpyM51094

4. 3-methyl-2-oxobutanoate dehydrogenase, 4-Methyl-2-oxopentanoate transforming, EC 1.2.4.4
   TPP + H+ + 4MOP ⇌ 3-Methyl-1-hydroxybutyl-TPP + CO2  (cytosol)
   Genes: phm:PSMK_10410

5. rxn07433, EC 1.2.4.4
   Lipoamide + 3-Methyl-1-hydroxybutyl-TPP ⇌ S-(3-Methylbutanoyl)-dihydrolipoamide-E + TPP + H+  (cytosol)
   Genes: phm:PSMK_10410

6. rxn07435, EC 1.2.4.4
   2-Methyl-1-hydroxybutyl-TPP + Lipoamide ⇌ S-(2-Methylbutanoyl)-dihydrolipoamide-E + TPP + H+  (cytosol)
   Genes: phm:PSMK_10410

7. 3-methyl-2-oxobutanoate dehydrogenase, 3-Methyl-2-oxopentanoate transforming, EC 1.2.4.4
   TPP + H+ + 3MOP ⇌ CO2 + 2-Methyl-1-hydroxybutyl-TPP  (cytosol)
   Genes: phm:PSMK_10410

8. 3-methyl-2-oxobutanoate dehydrogenase, 2-Methyl-1-hydroxypropyl-ThPP transforming, EC 1.2.4.4
   2-Methyl-1-hydroxypropyl-TPP + Lipoamide ⇌ TPP + S-(2-Methylpropionyl)-dihydrolipoamide  (cytosol)
   Genes: phm:PSMK_10410

9. 3-methyl-2-oxobutanoate dehydrogenase, EC 1.2.4.4
   TPP + H+ + 3-Methyl-2-oxobutanoate ⇌ CO2 + 2-Methyl-1-hydroxypropyl-TPP  (cytosol)
   Genes: phm:PSMK_10410

10. (S)-3-Hydroxyisobutyryl-CoA hydro-lyase, EC 4.2.1.17
   Methacrylyl-CoA + H2O ⇌ (S)-3-Hydroxyisobutyryl-CoA  (cytosol)
   Genes: dex:HWD60_13890

11. Enoyl-Coa Hydratase, 3-Hydroxyisovaleryl-Coa Forming, EC 4.2.1.17
   Dimethylacryloyl-CoA + H2O ⇌ 3-Hydroxyisovaleryl-CoA  (cytosol)
   Genes: dex:HWD60_13890

12. Unsaturated Acyl-Coa Hydratase, EC 4.2.1.17
   2-methyl-3-hydroxy-butyryl-CoA ⇌ Tiglyl-CoA + H2O  (cytosol)
   Genes: dex:HWD60_13890

Subsystem: Valine, leucine and isoleucine degradation